Cardiolipin Biosynthesis CL(20:5(5Z,8Z,11Z,14Z,17Z)/18:4(6Z,9Z,12Z,15Z)/22:6(4Z,7Z,10Z,13Z,16Z,19Z)/20:5(5Z,8Z,11Z,14Z,17Z)) (SMP0244630, PW246385)

Organism: Homo sapiens
Category: Metabolite Pathway / Metabolic

Description:
Cardiolipin (CL) is an important component of the inner mitochondrial membrane where it constitutes about 20% of the total lipid composition. It is essential for the optimal function of numerous enzymes that are involved in mitochondrial energy metabolism (Wikipedia). Cardiolipin biosynthesis occurs mainly in the mitochondria, but there also exists an alternative synthesis route for CDP-diacylglycerol that takes place in the endoplasmic reticulum. This second route may supplement this pathway. All membrane-localized enzymes are coloured dark green in the image. First, dihydroxyacetone phosphate (or glycerone phosphate) from glycolysis is used by the cytosolic enzyme glycerol-3-phosphate dehydrogenase [NAD(+)] to synthesize sn-glycerol 3-phosphate. Second, the mitochondrial outer membrane enzyme glycerol-3-phosphate acyltransferase esterifies an acyl-group to the sn-1 position of sn-glycerol 3-phosphate to form 1-acyl-sn-glycerol 3-phosphate (lysophosphatidic acid or LPA). Third, the enzyme 1-acyl-sn-glycerol-3-phosphate acyltransferase converts LPA into phosphatidic acid (PA or 1,2-diacyl-sn-glycerol 3-phosphate) by esterifying an acyl-group to the sn-2 position of the glycerol backbone. PA is then transferred to the inner mitochondrial membrane to continue cardiolipin synthesis. Fourth, magnesium-dependent phosphatidate cytidylyltransferase catalyzes the conversion of PA into CDP-diacylglycerol. Fifth, CDP-diacylglycerol--glycerol-3-phosphate 3-phosphatidyltransferase synthesizes phosphatidylglycerophosphate (PGP). Sixth, phosphatidylglycerophosphatase and protein-tyrosine phosphatase dephosphorylates PGP to form phosphatidylglycerol (PG). Last, cardiolipin synthase catalyzes the synthesis of cardiolipin by transferring a phosphatidyl group from a second CDP-diacylglycerol to PG. It requires a divalent metal cation cofactor.

Reactions among these elements:
1. Dihydroxyacetone phosphate + NADH => Glycerol 3-phosphate + NAD; catalysed by Glycerol-3-phosphate dehydrogenase [NAD(+)], cytoplasmic (GPD1)
2. Eicosapentaenoyl-CoA + Glycerol 3-phosphate => Coenzyme A + LysoPA(20:5(5Z,8Z,11Z,14Z,17Z)/0:0); catalysed by Glycerol-3-phosphate acyltransferase (GPAM)

Proteins:
Glycerol-3-phosphate dehydrogenase [NAD(+)], cytoplasmic (GPD1, P21695); 1-Acyl-sn-glycerol-3-phosphate acyltransferase epsilon (AGPAT5, Q9NUQ2); Phosphatidate cytidylyltransferase 2 (CDS2, O95674); CDP-diacylglycerol--glycerol-3-phosphate 3-phosphatidyltransferase, mitochondrial (PGS1, Q32NB8); Phosphatidylglycerophosphatase and protein-tyrosine phosphatase 1 (PTPMT1, Q8WUK0); Cardiolipin synthase (CRLS1, Q9UJA2); Glycerol-3-phosphate acyltransferase

Genes in the diagram:
GPAM

Metabolites:
Coenzyme A; Cytidine monophosphate; Cytidine triphosphate; Dihydroxyacetone phosphate; Eicosapentaenoyl-CoA; Glycerol 3-phosphate; Hydrogen Ion; LysoPA(20:5(5Z,8Z,11Z,14Z,17Z)/0:0); NAD; NADH; PA(20:5(5Z,8Z,11Z,14Z,17Z)/18:4(6Z,9Z,12Z,15Z)); PG(16:0/16:0); Phosphate; Pyrophosphate; Stearidonoyl-CoA; Water

References:
PMID 16678169, PMID 21173190, PMID 22409430, PMID 16460752, PMID 24549054, PMID 7772607, PMID 14702039, PMID 17974005